Exchange and demand reactions in Campylobacter hyointestinalis subsp. hyointestinalis LMG 9260
Subsystem of 1031746.3 (emmamglass/PATHGENN), a genome-scale metabolic model of Campylobacter hyointestinalis subsp. hyointestinalis LMG 9260. It holds 41 reactions.

Boundary reactions, extracellular, both ways: TPP; Episterol; Co3+; K+; Na+; Mn2+; Ca2+; hexacosanoate; Mg; Cl-; Dethiobiotin; Glycerophosphoglycerol; H+; H2O; Nitrite; mql7; L-Alanine; L-Arginine; L-Asparagine; L-Aspartate; L-Cysteine; L-Glutamine; L-Glutamate; Glycine; L-Histidine; L-Isoleucine; L-Leucine; L-Lysine; L-Methionine; L-Phenylalanine; L-Proline; L-Serine; L-Threonine; L-Tryptophan; L-Tyrosine; L-Valine; D-Glucose; Co2+; Fe2+.

Boundary reactions, cytosol, both ways: NAD.

Boundary reactions, cytosol, leaves the system: Biomass.